Biosynthesis of cofactors - Saccharothrix syringae (part 2 of 2)
KEGG pathway ssyi01240
Organism: Saccharothrix syringae (Prokaryotes > Bacteria > Actinomycetota > Saccharothrix)
Genes are placed on KEGG's reference pathway by orthology. The organism may not use every step.

Riboflavin biosynthesis, plants and bacteria, GTP => riboflavin/FMN/FAD (module M00125, partly present):
Step 6: 5-Amino-6-(1-D-ribitylamino)uracil + L-3,4-Dihydroxybutan-2-one 4-phosphate => 6,7-Dimethyl-8-(D-ribityl)lumazine. 5-Amino-6-(1-D-ribitylamino)uracil + L-3,4-Dihydroxybutan-2-one 4-phosphate <=> 6,7-Dimethyl-8-(D-ribityl)lumazine + 2 H2O + Orthophosphate (R04457, EC 2.5.1.78). Catalysed by 6,7-dimethyl-8-ribityllumazine synthase: EKG83_35805.
Step 7: 6,7-Dimethyl-8-(D-ribityl)lumazine => Riboflavin. 2 6,7-Dimethyl-8-(D-ribityl)lumazine <=> Riboflavin + 5-Amino-6-(1-D-ribitylamino)uracil (R00066, EC 2.5.1.9). Catalysed by riboflavin synthase: EKG83_35815.
Step 8: Riboflavin => FMN. ATP + Riboflavin <=> ADP + FMN (R00549, EC 2.7.1.26). Catalysed by riboflavin kinase / FMN adenylyltransferase: EKG83_39110.
Step 9: FMN => FAD. ATP + FMN <=> Diphosphate + FAD (R00161, EC 2.7.7.2). Catalysed by riboflavin kinase / FMN adenylyltransferase: EKG83_39110.

Menaquinone biosynthesis, chorismate (+ polyprenyl-PP) => menaquinol (module M00116, partly present):
Step 1: Chorismate <=> Isochorismate (R01717, EC 5.4.4.2). Catalysed by menaquinone-specific isochorismate synthase: EKG83_44450.
Step 2: Isochorismate => 2-Succinyl-5-enolpyruvyl-6-hydroxy-3-cyclohexene-1-carboxylate. Isochorismate + 2-Oxoglutarate <=> 2-Succinyl-5-enolpyruvyl-6-hydroxy-3-cyclohexene-1-carboxylate + CO2 (R08165, EC 2.2.1.9). Catalysed by 2-succinyl-5-enolpyruvyl-6-hydroxy-3-cyclohexene-1-carboxylate synthase: menD (EKG83_44470).
Step 3: 2-Succinyl-5-enolpyruvyl-6-hydroxy-3-cyclohexene-1-carboxylate => (1R,6R)-6-Hydroxy-2-succinylcyclohexa-2,4-diene-1-carboxylate. Reaction R08166. No gene is listed for this step.
Step 4: (1R,6R)-6-Hydroxy-2-succinylcyclohexa-2,4-diene-1-carboxylate => 2-Succinylbenzoate. 2-Succinylbenzoate + H2O <=> (1R,6R)-6-Hydroxy-2-succinylcyclohexa-2,4-diene-1-carboxylate (R04031, EC 4.2.1.113). Catalysed by o-succinylbenzoate synthase: EKG83_02375.
Step 5: 2-Succinylbenzoate => 2-Succinylbenzoyl-CoA. ATP + 2-Succinylbenzoate + CoA <=> AMP + Diphosphate + 2-Succinylbenzoyl-CoA (R04030, EC 6.2.1.26). Catalysed by o-succinylbenzoate---CoA ligase: EKG83_44480.
Step 6: 2-Succinylbenzoyl-CoA => 1,4-Dihydroxy-2-naphthoyl-CoA. 2-Succinylbenzoyl-CoA <=> 1,4-Dihydroxy-2-naphthoyl-CoA + H2O (R07263, EC 4.1.3.36). Catalysed by naphthoate synthase: EKG83_44475.
Step 7: 1,4-Dihydroxy-2-naphthoyl-CoA => 1,4-Dihydroxy-2-naphthoate. Reaction R07262. No gene is listed for this step.
Step 8: 1,4-Dihydroxy-2-naphthoate + all-trans-Polyprenyl diphosphate => Demethylmenaquinol. all-trans-Polyprenyl diphosphate + 1,4-Dihydroxy-2-naphthoate <=> Demethylmenaquinol + Diphosphate + CO2 (R10757, EC 2.5.1.74). Catalysed by 1,4-dihydroxy-2-naphthoate polyprenyltransferase: EKG83_44490.
Step 9: Demethylmenaquinol => Menaquinol. Demethylmenaquinol + S-Adenosyl-L-methionine <=> Menaquinol + S-Adenosyl-L-homocysteine (R09736, EC 2.1.1.163). Catalysed by demethylmenaquinone methyltransferase / 2-methoxy-6-polyprenyl-1,4-benzoquinol methylase: EKG83_44395.

NAD biosynthesis, tryptophan => quinolinate => NAD (module M00912, partly present):
Step 1: L-Tryptophan => L-Formylkynurenine. L-Tryptophan + Oxygen <=> L-Formylkynurenine (R00678, EC 1.13.11.11). Catalysed by tryptophan 2,3-dioxygenase: EKG83_01460, EKG83_10720, EKG83_25925, EKG83_27620, EKG83_30860.
Step 2: L-Formylkynurenine => L-Kynurenine. L-Formylkynurenine + H2O <=> Formate + L-Kynurenine (R01959, EC 3.5.1.9). Catalysed by arylformamidase: EKG83_27625.
Step 3: L-Kynurenine => 3-Hydroxy-L-kynurenine. L-Kynurenine + Oxygen + NADPH + H+ <=> 3-Hydroxy-L-kynurenine + NADP+ + H2O (R01960, EC 1.14.13.9). Catalysed by kynurenine 3-monooxygenase: EKG83_22830.
Step 4: 3-Hydroxy-L-kynurenine => 3-Hydroxyanthranilate. 3-Hydroxy-L-kynurenine + H2O <=> 3-Hydroxyanthranilate + L-Alanine (R02668, EC 3.7.1.3). Catalysed by kynureninase: kynU (EKG83_01455), kynU (EKG83_27615).
Step 5: 3-Hydroxyanthranilate => 2-Amino-3-carboxymuconate semialdehyde. Reaction R02665. No gene is listed for this step.
Step 6: 2-Amino-3-carboxymuconate semialdehyde => Quinolinate. Quinolinate + H2O <=> 2-Amino-3-carboxymuconate semialdehyde (R04293). Non-enzymatic.
Step 7: Quinolinate => Nicotinate D-ribonucleotide. Reaction R03348 (EKG83_38555), as in step 3 of module M00115.
Step 8: Nicotinate D-ribonucleotide => Deamino-NAD+. Reaction R03005 (EKG83_06990), as in step 4 of module M00115.
Step 9: Deamino-NAD+ => NAD+. Reaction R00257 (EKG83_04755), as in step 5 of module M00115.

De novo pyrimidine biosynthesis, glutamine (+ PRPP) => UMP (module M00051, partly present):
Step 1: L-Glutamine => Carbamoyl phosphate. 2 ATP + L-Glutamine + HCO3- + H2O <=> 2 ADP + Orthophosphate + L-Glutamate + Carbamoyl phosphate (R00575, EC 6.3.5.5). Catalysed by carbamoyl-phosphate synthase large subunit: EKG83_26435, EKG83_35915; carbamoyl-phosphate synthase small subunit: EKG83_35920.
Step 2: Carbamoyl phosphate => N-Carbamoyl-L-aspartate. Carbamoyl phosphate + L-Aspartate <=> Orthophosphate + N-Carbamoyl-L-aspartate (R01397, EC 2.1.3.2). Catalysed by aspartate carbamoyltransferase catalytic subunit: EKG83_35935.
Step 3: N-Carbamoyl-L-aspartate => (S)-Dihydroorotate. (S)-Dihydroorotate + H2O <=> N-Carbamoyl-L-aspartate (R01993, EC 3.5.2.3). Catalysed by dihydroorotase: EKG83_35930.
Step 4: (S)-Dihydroorotate => Orotate. (S)-Dihydroorotate + Quinone <=> Orotate + Hydroquinone (R01868, EC 1.3.5.2). Catalysed by dihydroorotate dehydrogenase: EKG83_38890.
Step 5: Orotate + 5-Phospho-alpha-D-ribose 1-diphosphate => Orotidine 5'-phosphate. Orotidine 5'-phosphate + Diphosphate <=> Orotate + 5-Phospho-alpha-D-ribose 1-diphosphate (R01870, EC 2.4.2.10). Catalysed by orotate phosphoribosyltransferase: EKG83_45765.
Step 6: Orotidine 5'-phosphate => UMP. Orotidine 5'-phosphate <=> UMP + CO2 (R00965, EC 4.1.1.23). Catalysed by orotidine-5'-phosphate decarboxylase: pyrF (EKG83_35910).

Thiamine biosynthesis, prokaryotes, AIR (+ DXP/glycine) => TMP/TPP (module M00895, partly present):
Step 1: Sulfur-carrier protein => Adenylyl-[sulfur-carrier protein]. Reaction R07459. No gene is listed for this step.
Step 2: Adenylyl-[sulfur-carrier protein] => Thiocarboxy-[sulfur-carrier protein]. Reaction R07461. No gene is listed for this step.
Step 3: New starting compound: Glycine => Iminoglycine. Glycine + Oxygen <=> Iminoglycine + Hydrogen peroxide (R07463, EC 1.4.3.19). Catalysed by glycine oxidase: thiO (EKG83_02160).
Step 4: 1-Deoxy-D-xylulose 5-phosphate + Iminoglycine + Thiocarboxy-[sulfur-carrier protein] => 2-[(2R,5Z)-2-Carboxy-4-methylthiazol-5(2H)-ylidene]ethyl phosphate. 1-Deoxy-D-xylulose 5-phosphate + Iminoglycine + Thiocarboxy-[sulfur-carrier protein] <=> 2-[(2R,5Z)-2-Carboxy-4-methylthiazol-5(2H)-ylidene]ethyl phosphate + Sulfur-carrier protein + 2 H2O (R10247, EC 2.8.1.10). Catalysed by thiazole synthase: EKG83_02170.
Step 5: 2-[(2R,5Z)-2-Carboxy-4-methylthiazol-5(2H)-ylidene]ethyl phosphate => 2-(2-Carboxy-4-methylthiazol-5-yl)ethyl phosphate. Reaction R09977. No gene is listed for this step.
Step 6: New starting compound: Aminoimidazole ribotide => 4-Amino-2-methyl-5-(phosphooxymethyl)pyrimidine. Aminoimidazole ribotide + S-Adenosyl-L-methionine <=> 4-Amino-2-methyl-5-(phosphooxymethyl)pyrimidine + 5'-Deoxyadenosine + L-Methionine + Formate + CO (R03472, EC 4.1.99.17). Catalysed by phosphomethylpyrimidine synthase: thiC (EKG83_02190).
Step 7: 4-Amino-2-methyl-5-(phosphooxymethyl)pyrimidine => 4-Amino-5-hydroxymethyl-2-methylpyrimidine diphosphate. ATP + 4-Amino-2-methyl-5-(phosphooxymethyl)pyrimidine <=> ADP + 4-Amino-5-hydroxymethyl-2-methylpyrimidine diphosphate (R04509, EC 2.7.4.7). Catalysed by hydroxymethylpyrimidine/phosphomethylpyrimidine kinase: thiD (EKG83_02185).
Step 8: 4-Amino-5-hydroxymethyl-2-methylpyrimidine diphosphate + 2-(2-Carboxy-4-methylthiazol-5-yl)ethyl phosphate => Thiamin monophosphate. 4-Amino-5-hydroxymethyl-2-methylpyrimidine diphosphate + 2-(2-Carboxy-4-methylthiazol-5-yl)ethyl phosphate <=> Thiamin monophosphate + Diphosphate + CO2 (R10712, EC 2.5.1.3). Catalysed by thiamine-phosphate pyrophosphorylase: EKG83_02155.
Step 9: Thiamin monophosphate => Thiamin diphosphate. ATP + Thiamin monophosphate <=> ADP + Thiamin diphosphate (R00617, EC 2.7.4.16). Catalysed by thiamine-monophosphate kinase: EKG83_40135.

Molybdenum cofactor biosynthesis, GTP => molybdenum cofactor (module M00880, partly present):
Step 1: GTP => (8S)-3',8-Cyclo-7,8-dihydroguanosine 5'-triphosphate. GTP + S-Adenosyl-L-methionine + Reduced acceptor <=> (8S)-3',8-Cyclo-7,8-dihydroguanosine 5'-triphosphate + 5'-Deoxyadenosine + L-Methionine + Acceptor (R09394, EC 4.1.99.22). Catalysed by GTP 3',8-cyclase: moaA (EKG83_02470), EKG83_09785.
Step 2: (8S)-3',8-Cyclo-7,8-dihydroguanosine 5'-triphosphate => Precursor Z. (8S)-3',8-Cyclo-7,8-dihydroguanosine 5'-triphosphate + H2O <=> Precursor Z + Diphosphate (R11372, EC 4.6.1.17). Catalysed by cyclic pyranopterin monophosphate synthase: moaC (EKG83_02445).
Step 3: Precursor Z => Molybdopterin. Precursor Z + 2 Thiocarboxy-[sulfur-carrier protein] <=> Molybdopterin + 2 Sulfur-carrier protein (R09395, EC 2.8.1.12). Catalysed by molybdopterin synthase catalytic subunit: EKG83_02455.
Step 4: Molybdopterin => Adenylated molybdopterin. Reaction R09726. No gene is listed for this step.
Step 5: Adenylated molybdopterin => Molybdoenzyme molybdenum cofactor. Adenylated molybdopterin + Molybdate <=> Molybdoenzyme molybdenum cofactor + AMP + H2O (R09735, EC 2.10.1.1). Catalysed by molybdopterin molybdotransferase: EKG83_02240, EKG83_03285.

C1-unit interconversion, prokaryotes (module M00140, partly present):
Step 1: Tetrahydrofolate => 5,10-Methylenetetrahydrofolate. 5,10-Methylenetetrahydrofolate + Glycine + H2O <=> Tetrahydrofolate + L-Serine (R00945, EC 2.1.2.1). Catalysed by glycine hydroxymethyltransferase: EKG83_19975, EKG83_23750, EKG83_38155.
Step 2: 5,10-Methylenetetrahydrofolate <=> 5,10-Methenyltetrahydrofolate. 5,10-Methylenetetrahydrofolate + NADP+ <=> 5,10-Methenyltetrahydrofolate + NADPH (R01220, EC 1.5.1.5). Catalysed by methylenetetrahydrofolate dehydrogenase (NADP+) / methenyltetrahydrofolate cyclohydrolase: EKG83_43370.
Step 3: 5,10-Methenyltetrahydrofolate <=> 10-Formyltetrahydrofolate. 5,10-Methenyltetrahydrofolate + H2O <=> 10-Formyltetrahydrofolate + H+ (R01655, EC 3.5.4.9). Catalysed by methylenetetrahydrofolate dehydrogenase (NADP+) / methenyltetrahydrofolate cyclohydrolase: EKG83_43370.
Step 4: 10-Formyltetrahydrofolate => Tetrahydrofolate. Reaction R00943. No gene is listed for this step.

Further reactions:
Malonyl-[acp] methyl ester => 3-Ketoglutaryl-[acp] methyl ester. Malonyl-[acp] methyl ester + Malonyl-[acyl-carrier protein] <=> 3-Ketoglutaryl-[acp] methyl ester + CO2 + Acyl-carrier protein (R10115, EC 2.3.1.179). Catalysed by 3-oxoacyl-[acyl-carrier-protein] synthase II: EKG83_07645, EKG83_31080.
3-Ketoglutaryl-[acp] methyl ester => 3-Hydroxyglutaryl-[acp] methyl ester. 3-Ketoglutaryl-[acp] methyl ester + NADPH + H+ <=> 3-Hydroxyglutaryl-[acp] methyl ester + NADP+ (R10116, EC 1.1.1.100). Catalysed by 3-oxoacyl-[acyl-carrier protein] reductase: EKG83_09520, EKG83_17810, EKG83_21145, EKG83_27775, EKG83_29850, EKG83_32035, EKG83_35235, EKG83_39195, EKG83_45950.
Glutaryl-[acp] methyl ester => 3-Ketopimeloyl-[acp] methyl ester. Glutaryl-[acp] methyl ester + Malonyl-[acyl-carrier protein] <=> 3-Ketopimeloyl-[acp] methyl ester + CO2 + Acyl-carrier protein (R10119, EC 2.3.1.179). Catalysed by 3-oxoacyl-[acyl-carrier-protein] synthase II: EKG83_07645, EKG83_31080.
3-Ketopimeloyl-[acp] methyl ester => 3-Hydroxypimeloyl-[acp] methyl ester. 3-Ketopimeloyl-[acp] methyl ester + NADPH + H+ <=> 3-Hydroxypimeloyl-[acp] methyl ester + NADP+ (R10120, EC 1.1.1.100). Catalysed by 3-oxoacyl-[acyl-carrier protein] reductase: EKG83_09520, EKG83_17810, EKG83_21145, EKG83_27775, EKG83_29850, EKG83_32035, EKG83_35235, EKG83_39195, EKG83_45950.
Chorismate <=> 4-Hydroxybenzoate. 4-Hydroxybenzoate + Pyruvate <=> Chorismate (R01302, EC 4.1.3.40). Catalysed by chorismate lyase / 3-hydroxybenzoate synthase: EKG83_20155.
2-Methoxy-6-all-trans-polyprenyl-1,4-benzoquinol => 5-Methoxy-2-methyl-3-(all-trans-polyprenyl)benzene-1,4-diol. S-Adenosyl-L-methionine + 2-Methoxy-6-all-trans-polyprenyl-1,4-benzoquinol <=> S-Adenosyl-L-homocysteine + 5-Methoxy-2-methyl-3-(all-trans-polyprenyl)benzene-1,4-diol (R09737, EC 2.1.1.201). Catalysed by demethylmenaquinone methyltransferase / 2-methoxy-6-polyprenyl-1,4-benzoquinol methylase: EKG83_44395.
D-Fructose 6-phosphate => D-Mannose 6-phosphate. D-Mannose 6-phosphate <=> D-Fructose 6-phosphate (R00772, EC 5.3.1.8). Catalysed by mannose-6-phosphate isomerase: EKG83_40755, manA (EKG83_41380), manA (EKG83_42370).
D-Mannose 1-phosphate => GDP-mannose. GTP + D-Mannose 1-phosphate <=> Diphosphate + GDP-mannose (R00885, EC 2.7.7.13). Catalysed by mannose-1-phosphate guanylyltransferase: EKG83_42440.
7,8-Dihydroneopterin => 6-(Hydroxymethyl)-7,8-dihydropterin. 7,8-Dihydroneopterin <=> Glycolaldehyde + 6-(Hydroxymethyl)-7,8-dihydropterin (R03504, EC 4.1.2.25). Catalysed by 7,8-dihydroneopterin aldolase/epimerase/oxygenase: folB (EKG83_01660).
6-(Hydroxymethyl)-7,8-dihydropterin => Dihydropteroate. 6-(Hydroxymethyl)-7,8-dihydropterin + 4-Aminobenzoate <=> Dihydropteroate + H2O (R03066, EC 2.5.1.15). Catalysed by dihydropteroate synthase: folP (EKG83_01655), folP (EKG83_04125).
6-Hydroxymethyl-7,8-dihydropterin diphosphate => Dihydropteroate. 6-Hydroxymethyl-7,8-dihydropterin diphosphate + 4-Aminobenzoate <=> Diphosphate + Dihydropteroate (R03067, EC 2.5.1.15). Catalysed by dihydropteroate synthase: folP.
Dihydropteroate => Dihydrofolate. ATP + Dihydropteroate + L-Glutamate <=> ADP + Orthophosphate + Dihydrofolate (R02237, EC 6.3.2.12, 6.3.2.17). Catalysed by dihydrofolate synthase / folylpolyglutamate synthase: EKG83_06835.
D-Glucose 1-phosphate => UDP-glucose. UTP + D-Glucose 1-phosphate <=> Diphosphate + UDP-glucose (R00289, EC 2.7.7.9). Catalysed by UTP--glucose-1-phosphate uridylyltransferase: EKG83_03280.
UDP-glucose => UDP-glucuronate. UDP-glucose + H2O + 2 NAD+ <=> UDP-glucuronate + 2 NADH + 2 H+ (R00286, EC 1.1.1.22). Catalysed by UDPglucose 6-dehydrogenase: EKG83_00255, EKG83_09835, EKG83_11885.
L-Gulonate => L-Gulono-1,4-lactone. L-Gulono-1,4-lactone + H2O <=> L-Gulonate (R02933, EC 3.1.1.17). Catalysed by gluconolactonase: EKG83_29320.
2-Oxo-3-hydroxy-4-phosphobutanoate <=> O-Phospho-4-hydroxy-L-threonine. O-Phospho-4-hydroxy-L-threonine + 2-Oxoglutarate <=> 2-Oxo-3-hydroxy-4-phosphobutanoate + L-Glutamate (R05085, EC 2.6.1.52). Catalysed by phosphoserine aminotransferase: EKG83_02620, EKG83_31760.
Pyridoxine phosphate => Pyridoxal phosphate. Pyridoxine phosphate + Oxygen <=> Hydrogen peroxide + Pyridoxal phosphate (R00278, EC 1.4.3.5). Catalysed by pyridoxamine 5'-phosphate oxidase: pdxH (EKG83_02665).
(2S)-2-Phospholactate => (2S)-Lactyl-2-diphospho-5'-guanosine. (2S)-2-Phospholactate + GTP <=> (2S)-Lactyl-2-diphospho-5'-guanosine + Diphosphate (R09397, EC 2.7.7.68). Catalysed by 2-phospho-L-lactate/phosphoenolpyruvate guanylyltransferase: cofC (EKG83_40185).
(2S)-Lactyl-2-diphospho-5'-guanosine + 7,8-Didemethyl-8-hydroxy-5-deazariboflavin => Coenzyme F420-0. 7,8-Didemethyl-8-hydroxy-5-deazariboflavin + (2S)-Lactyl-2-diphospho-5'-guanosine <=> Coenzyme F420-0 + GMP (R09398, EC 2.7.8.28). Catalysed by LPPG:FO 2-phospho-L-lactate transferase: EKG83_42415.
Chorismate => 3-[(1-Carboxyvinyl)oxy]benzoate. Chorismate <=> 3-[(1-Carboxyvinyl)oxy]benzoate + H2O (R10666, EC 4.2.1.151). Catalysed by chorismate dehydratase: EKG83_18195.
6-Amino-6-deoxyfutalosine => Futalosine. 6-Amino-6-deoxyfutalosine + H2O <=> Futalosine + Ammonia (R10695, EC 3.5.4.40). Catalysed by aminodeoxyfutalosine deaminase: EKG83_32345.
(2R)-O-Phospho-3-sulfolactate => (2R)-3-Sulfolactate. (2R)-O-Phospho-3-sulfolactate + H2O <=> (2R)-3-Sulfolactate + Orthophosphate (R05789, EC 3.1.3.71). Catalysed by 2-phosphosulfolactate phosphatase: EKG83_06675.
3-Aminopropanal => beta-Alanine. 3-Aminopropanal + NAD+ + H2O <=> beta-Alanine + NADH + H+ (R00904, EC 1.2.1.3). Catalysed by aldehyde dehydrogenase (NAD+): EKG83_06670, EKG83_42925.
8-Amino-7-(carboxyamino)nonanoate => Dethiobiotin. 8-Amino-7-(carboxyamino)nonanoate + ATP <=> Dethiobiotin + ADP + Orthophosphate (R12934, EC 6.3.3.3). Catalysed by dethiobiotin synthetase: bioD.
L-Glutamate => gamma-L-Glutamyl-L-cysteine. ATP + L-Glutamate + L-Cysteine <=> ADP + Orthophosphate + gamma-L-Glutamyl-L-cysteine (R00894, EC 6.3.2.2). Catalysed by glutamate---cysteine ligase: EKG83_24610, EKG83_34705.
D-Ribose 5-phosphate + D-Glyceraldehyde 3-phosphate + L-Glutamine => Pyridoxal phosphate. D-Ribose 5-phosphate + D-Glyceraldehyde 3-phosphate + L-Glutamine <=> Pyridoxal phosphate + L-Glutamate + 3 H2O + Orthophosphate (R10089, EC 4.3.3.6). Catalysed by pyridoxal 5'-phosphate synthase pdxS subunit: pdxS (EKG83_34820); pyridoxal 5'-phosphate synthase pdxT subunit: pdxT (EKG83_34765).
7,8-Dihydroneopterin 3'-triphosphate => 7,8-Dihydroneopterin. 7,8-Dihydroneopterin 3'-triphosphate + 3 H2O <=> 7,8-Dihydroneopterin + 3 Orthophosphate (R04620, EC 3.1.3.1). Catalysed by alkaline phosphatase D: EKG83_07115, EKG83_12315, EKG83_13860, EKG83_43610.
Chorismate => 4-Amino-4-deoxychorismate. Chorismate + L-Glutamine <=> 4-Amino-4-deoxychorismate + L-Glutamate (R01716, EC 2.6.1.85). Catalysed by para-aminobenzoate synthetase component II: EKG83_00100; para-aminobenzoate synthetase: pabB (EKG83_30770), pabB (EKG83_38100).
4-Amino-4-deoxychorismate => 4-Aminobenzoate. 4-Amino-4-deoxychorismate <=> 4-Aminobenzoate + Pyruvate (R05553, EC 4.1.3.38). Catalysed by 4-amino-4-deoxychorismate lyase: EKG83_45160.
Phylloquinone => Phylloquinol. Phylloquinone + NADH + H+ <=> Phylloquinol + NAD+ (R03816, EC 1.6.5.2). Catalysed by NAD(P)H dehydrogenase (quinone): EKG83_16355, EKG83_18030; NAD(P)H dehydrogenase (quinone): EKG83_02865, EKG83_17710, EKG83_20690, EKG83_36185.
Heme => Heme O. Heme + H2O + trans,trans-Farnesyl diphosphate <=> Heme O + Diphosphate (R07411, EC 2.5.1.141). Catalysed by heme o synthase: EKG83_35655.
Heme O => Heme A. Heme O + H2O + 2 Acceptor <=> Heme A + 2 Reduced acceptor (R07412, EC 1.17.99.9). Catalysed by heme a synthase: EKG83_35570.
GTP => 7,8-Dihydroneopterin 3'-triphosphate. GTP + H2O <=> 7,8-Dihydroneopterin 3'-triphosphate + Formate (R00424, EC 3.5.4.16). Catalysed by GTP cyclohydrolase IA: folE (EKG83_01650), folE (EKG83_22875).
4-Methyl-5-(2-phosphooxyethyl)thiazole + 4-Amino-5-hydroxymethyl-2-methylpyrimidine diphosphate => Thiamin monophosphate. 4-Amino-5-hydroxymethyl-2-methylpyrimidine diphosphate + 4-Methyl-5-(2-phosphooxyethyl)thiazole <=> Diphosphate + Thiamin monophosphate (R03223, EC 2.5.1.3). Catalysed by thiamine-phosphate pyrophosphorylase: EKG83_02155.
Menaquinone => Menaquinol. Menaquinone + H+ + NADH <=> Menaquinol + NAD+ (R02964, EC 1.6.5.2). Catalysed by NAD(P)H dehydrogenase (quinone): EKG83_16355, EKG83_18030; NAD(P)H dehydrogenase (quinone): EKG83_02865, EKG83_17710, EKG83_20690, EKG83_36185.
NAD+ => NADP+. ATP + NAD+ <=> ADP + NADP+ (R00104, EC 2.7.1.23). Catalysed by NAD+ kinase: EKG83_37310.
Tetrahydrofolate <=> THF-L-glutamate. ATP + Tetrahydrofolate + L-Glutamate <=> ADP + Orthophosphate + THF-L-glutamate (R00942, EC 6.3.2.17). Catalysed by dihydrofolate synthase / folylpolyglutamate synthase: EKG83_06835.
4-Amino-5-hydroxymethyl-2-methylpyrimidine => 4-Amino-2-methyl-5-(phosphooxymethyl)pyrimidine. ATP + 4-Amino-5-hydroxymethyl-2-methylpyrimidine <=> ADP + 4-Amino-2-methyl-5-(phosphooxymethyl)pyrimidine (R03471, EC 2.7.1.49). Catalysed by hydroxymethylpyrimidine/phosphomethylpyrimidine kinase: thiD.
Enzyme N6-(dihydrolipoyl)lysine <=> Enzyme N6-(lipoyl)lysine. Enzyme N6-(dihydrolipoyl)lysine + NAD+ <=> Enzyme N6-(lipoyl)lysine + NADH + H+ (R07618, EC 1.8.1.4). Catalysed by dihydrolipoyl dehydrogenase: lpdA (EKG83_07840), lpdA (EKG83_41080).
L-Methionine => S-Adenosyl-L-methionine. Orthophosphate + Diphosphate + S-Adenosyl-L-methionine <=> ATP + L-Methionine + H2O (R00177, EC 2.5.1.6). Catalysed by S-adenosylmethionine synthetase: EKG83_35885.
Nicotinamide => Nicotinate. Nicotinamide + H2O <=> Nicotinate + Ammonia (R01268, EC 3.5.1.19). Catalysed by nicotinamidase/pyrazinamidase: EKG83_05870.
Nicotinate => Nicotinate D-ribonucleotide. Nicotinate D-ribonucleotide + Diphosphate + ADP + Orthophosphate <=> Nicotinate + 5-Phospho-alpha-D-ribose 1-diphosphate + ATP + H2O + H+ (R01724, EC 6.3.4.21). Catalysed by nicotinate phosphoribosyltransferase: EKG83_05875, EKG83_21540.
Cob(I)alamin => Cobamide coenzyme. ATP + Cob(I)alamin <=> Triphosphate + Cobamide coenzyme (R01492, EC 2.5.1.17). Catalysed by cob(I)alamin adenosyltransferase: EKG83_40975; cob(I)alamin adenosyltransferase: cobO.
3-(4-Hydroxyphenyl)pyruvate => Homogentisate. 3-(4-Hydroxyphenyl)pyruvate + Oxygen <=> Homogentisate + CO2 (R02521, EC 1.13.11.27). Catalysed by 4-hydroxyphenylpyruvate dioxygenase: hppD (EKG83_03715).
L-Cysteine => [Enzyme]-S-sulfanylcysteine. [Enzyme]-cysteine + L-Cysteine <=> [Enzyme]-S-sulfanylcysteine + L-Alanine (R07460, EC 2.8.1.7). Catalysed by cysteine desulfurase: EKG83_40495.
Reduced FMN => Dimethylbenzimidazole. Reduced FMN + Oxygen <=> Dimethylbenzimidazole + D-Erythrose 4-phosphate + H2O (R09083, EC 1.13.11.79). Catalysed by 5,6-dimethylbenzimidazole synthase: bluB (EKG83_03175).
THF-polyglutamate <=> THF-polyglutamate. ATP + THF-polyglutamate(n) + L-Glutamate <=> ADP + Orthophosphate + THF-polyglutamate(n+1) (R04241, EC 6.3.2.17). Catalysed by dihydrofolate synthase / folylpolyglutamate synthase: EKG83_06835.

Other genes on the map:
folK (EKG83_01665): 2-amino-4-hydroxy-6-hydroxymethyldihydropteridine diphosphokinase [K00950; EC 2.7.6.3]

Modules complete in this genome:
Adenine ribonucleotide biosynthesis, IMP => ADP,ATP (M00049)
Pyrimidine ribonucleotide biosynthesis, UMP => UDP/UTP,CDP/CTP (M00052)
NAD biosynthesis, aspartate => quinolinate => NAD (M00115)
Pantothenate biosynthesis, valine/L-aspartate => pantothenate (M00119)
Coenzyme A biosynthesis, pantothenate => CoA (M00120)
Heme biosynthesis, plants and bacteria, glutamate => heme (M00121)
Cobalamin biosynthesis, cobyrinate a,c-diamide => cobalamin (M00122)
Biotin biosynthesis, pimeloyl-ACP/CoA => biotin (M00123)
Siroheme biosynthesis, glutamyl-tRNA => siroheme (M00846)
Lipoic acid biosynthesis, plants and bacteria, octanoyl-ACP => dihydrolipoyl-E2/H (M00881)
Heme biosynthesis, bacteria, glutamyl-tRNA => coproporphyrin III => heme (M00926)
Pyridoxal phosphate biosynthesis, R5P + glyceraldehyde-3P + glutamine => pyridoxal-P (M00916)
